Pathway: Tryptophan metabolism - Aeromonas hydrophila subsp. hydrophila ATCC 7966
KEGG pathway aha00380
Organism: Aeromonas hydrophila subsp. hydrophila ATCC 7966 (Prokaryotes > Bacteria > other Gammaproteobacteria > Aeromonas)
The steps and any description are KEGG's general ones. This genome's genes are matched to them by orthology.
Class: Metabolism > Amino acid metabolism

## Reactions
L-Tryptophan => Indole. L-Tryptophan + H2O <=> Indole + Pyruvate + Ammonia (R00673, EC 4.1.99.1). Catalysed by tryptophanase: AHA_1963.
3-Hydroxyanthranilate => Cinnavalininate. 2 3-Hydroxyanthranilate + 4 Oxygen <=> Cinnavalininate + 2 Superoxide + 2 Hydrogen peroxide + 2 H+ (R02670, EC 1.11.1.6). Catalysed by catalase: AHA_3994.
(Indol-3-yl)acetamide => Indole-3-acetate. (Indol-3-yl)acetamide + H2O <=> Indole-3-acetate + Ammonia (R03096, EC 3.5.1.4). Catalysed by amidase: AHA_0739.
2-Oxoadipate => Glutaryl-CoA. 2-Oxoadipate + CoA + NAD+ <=> Glutaryl-CoA + CO2 + NADH + H+ (R01933, EC 1.2.1.-). Catalysed by dihydrolipoyl dehydrogenase: lpdA (AHA_3861); 2-oxoglutarate dehydrogenase E2 component (dihydrolipoamide succinyltransferase): sucB (AHA_1928).
Glutaryl-CoA => Crotonoyl-CoA. Glutaryl-CoA + Electron-transferring flavoprotein <=> Crotonoyl-CoA + Reduced electron-transferring flavoprotein + CO2 (R02488, EC 1.3.8.6). Catalysed by glutaryl-CoA dehydrogenase: AHA_1250.
Crotonoyl-CoA => (S)-3-Hydroxybutanoyl-CoA. (S)-3-Hydroxybutanoyl-CoA <=> Crotonoyl-CoA + H2O (R03026, EC 4.2.1.17). Catalysed by 3-hydroxyacyl-CoA dehydrogenase / enoyl-CoA hydratase / 3-hydroxybutyryl-CoA epimerase: fadJ (AHA_2154); 3-hydroxyacyl-CoA dehydrogenase / enoyl-CoA hydratase / 3-hydroxybutyryl-CoA epimerase / enoyl-CoA isomerase: fadB (AHA_0139).
(S)-3-Hydroxybutanoyl-CoA => Acetoacetyl-CoA. (S)-3-Hydroxybutanoyl-CoA + NAD+ <=> Acetoacetyl-CoA + NADH + H+ (R01975, EC 1.1.1.35). Catalysed by 3-hydroxyacyl-CoA dehydrogenase / enoyl-CoA hydratase / 3-hydroxybutyryl-CoA epimerase: fadJ; 3-hydroxyacyl-CoA dehydrogenase / enoyl-CoA hydratase / 3-hydroxybutyryl-CoA epimerase / enoyl-CoA isomerase: fadB.
Acetoacetyl-CoA => Acetyl-CoA. 2 Acetyl-CoA <=> CoA + Acetoacetyl-CoA (R00238, EC 2.3.1.9). Catalysed by acetyl-CoA C-acetyltransferase: atoB (AHA_2143).
